Cell Wall/Membrane/Envelope Metabolism in an organism or community that the file does not name
Subsystem of SRR9205688.asm1 (Gibbons-Lab/2021_microbiome_course_data), a genome-scale metabolic model of an organism or community that the file does not name. It holds 3 reactions and 3 genes.
The model file names no subsystems; reactions are grouped by the subsystem or pathway that their identifiers have in BiGG, VMH, KEGG or MetaCyc, so a group may be only a fragment of its pathway.

1. Myo-inositol 1-phosphatase (MI1PP_1)
   H2O + 1D-myo-Inositol 1-phosphate => Myo-Inositol + Phosphate  (cytosol)
   Genes: k141_25_34

2. UDP-N-acetylglucosamine 1-carboxyvinyltransferase (UAGCVT_1)
   Phosphoenolpyruvate + UDP-N-acetyl-D-glucosamine => Phosphate + UDP-N-acetyl-3-O-(1-carboxyvinyl)-D-glucosamine  (cytosol)
   Genes: k141_23_99

3. UDP-N-acetylglucosamine-N-acetylmuramyl-(pentapeptide)pyrophosphoryl-undecaprenol N-acetylglucosamine transferase (UAGPT2_1)
   Undecaprenyl-diphospho-N-acetylmuramoyl-L-alanyl-gamma-D-glutamyl-L-lysyl-D-alanyl-D-alanine + UDP-N-acetyl-D-glucosamine <=> Undecaprenyl-diphospho-N-acetylmuramoyl-(N-acetylglucosamine)-L-alanyl-gamma-D-glutamyl-L-lysyl-D-alanyl-D-alanine + UDP + H+  (cytosol)
   Genes: k141_46_89

Genes: k141_25_34, k141_23_99, k141_46_89